Lipoic acid metabolism in Saccharomyces cerevisiae S288C
Subsystem of The Consensus Genome-Scale Metabolic Model of Yeast (hongzhonglu/AlphaGEM), a genome-scale metabolic model of Saccharomyces cerevisiae S288C. It holds 6 reactions and 3 genes.

- ATP + H+ + (R)-Lipoate => diphosphate + Lipoyl-AMP in the cytoplasm. Putative lipoate-protein ligase A (EC 6.3.1.20) (Altered inheritance rate of mitochondria protein 22), encoded by AIM22. added after new annotation (PR #142)
- ATP + (R)-Lipoate + Apoprotein => AMP + diphosphate + Protein N6-(lipoyl)lysine in the cytoplasm. [lipoyl-carrier protein]-L-lysine:lipoate ligase (AMP-forming) (EC 6.3.1.20), encoded by AIM22. added after new annotation (PR #142)
- octanoyl-ACP + Apoprotein <=> ACP1 + Protein N6-(octanoyl)lysine in the mitochondrion. octanoyl-[acp]:protein N6-octanoyltransferase (EC 2.3.1.181), encoded by LIP2. added after new annotation (PR #142)
- Apoprotein + Lipoyl-[acp] <=> ACP1 + Protein N6-(lipoyl)lysine in the mitochondrion. lipoyl-[acp]:protein N6-lipoyltransferase (EC 2.3.1.181), encoded by LIP2. added after new annotation (PR #142)
- 2 S-adenosyl-L-methionine + Protein N6-(octanoyl)lysine + 2 Sulfur donor <=> 2 L-methionine + Protein N6-(lipoyl)lysine + 2 5'-Deoxyadenosine in the mitochondrion. protein N6-(octanoyl)lysine:sulfur sulfurtransferase (EC 2.8.1.8), encoded by LIP5. added after new annotation (PR #142)
- octanoyl-ACP + 2 S-adenosyl-L-methionine + 2 Sulfur donor <=> 2 L-methionine + Lipoyl-[acp] + 2 5'-Deoxyadenosine in the mitochondrion. octanoyl-[acp]:sulfur sulfurtransferase (EC 2.8.1.8), encoded by LIP5. added after new annotation (PR #142)